Path2Models BMID000000141495: Terpenoid backbone biosynthesis
Organism: Bifidobacterium animalis subsp. lactis (strain BB-12)
14 reactions and 9 genes.
The model assigns no subsystems; reactions are grouped by the KEGG pathway of their KEGG reaction, so a group may be only a fragment of its pathway. Arrows are two-way because the pipeline did not curate directions.

- H(+) + pyruvate + D-glyceraldehyde 3-phosphate ⇌ CO(2) + 1-deoxy-D-xylulose 5-phosphate(2-) in the intracellular. 1-Deoxy-D-xylulose-5-phosphate pyruvate-lyase (carboxylating) (EC 2.2.1.7), encoded by BIF_01179.
- H(+) + NADPH + 1-deoxy-D-xylulose 5-phosphate(2-) ⇌ 2-C-methyl-D-erythritol 4-phosphate(2-) + NADP(+) in the intracellular. 1-Deoxy-D-xylulose-5-phosphate isomeroreductase (EC 1.1.1.267), encoded by BIF_00605.
- H(+) + diphosphate(3-) + 4-CDP-2-C-methyl-D-erythritol(2-) ⇌ H(+) + 2-C-methyl-D-erythritol 4-phosphate(2-) + CTP(3-) in the intracellular. CTP: 2-C-Methyl-D-erythritol 4-phosphate cytidylyltransferase (EC 2.7.7.60), encoded by BIF_00524.
- Dimethylallyl diphosphate + H2O + NADP(+) ⇌ H(+) + NADPH + 1-hydroxy-2-methyl-2-(E)-butenyl 4-diphosphate in the intracellular. dimethyallyl diphosphate:NADP+ oxidoreductase (EC 1.17.1.2), encoded by BIF_00898.
- H(+) + 2-C-methyl-D-erythritol 2,4-cyclic diphosphate(2-) + 2 reduced ferredoxin ⇌ 2 oxidized ferredoxin + H2O + 1-hydroxy-2-methyl-2-(E)-butenyl 4-diphosphate in the intracellular. (E)-4-hydroxy-3-methylbut-2-en-1-yl-diphosphate:oxidized ferredoxin oxidoreductase (hydrating) (EC 1.17.7.1), encoded by BIF_00608.
- Dimethylallyl diphosphate + H2O + NAD(+) ⇌ H(+) + NADH(2-) + 1-hydroxy-2-methyl-2-(E)-butenyl 4-diphosphate in the intracellular. R08210 (EC 1.17.1.2), encoded by BIF_00898.
- H2O + NADP(+) + Isopentenyl diphosphate ⇌ H(+) + NADPH + 1-hydroxy-2-methyl-2-(E)-butenyl 4-diphosphate in the intracellular. isopentenyl-diphosphate:NAD(P)+ oxidoreductase (EC 1.17.1.2), encoded by BIF_00898.
- H2O + NAD(+) + Isopentenyl diphosphate ⇌ H(+) + NADH(2-) + 1-hydroxy-2-methyl-2-(E)-butenyl 4-diphosphate in the intracellular. isopentenyl-diphosphate:NAD+ oxidoreductase (EC 1.17.1.2), encoded by BIF_00898.
- H(+) + 4-CDP-2-C-methyl-D-erythritol 2-phosphate + ADP ⇌ 4-CDP-2-C-methyl-D-erythritol(2-) + ATP in the intracellular. ATP:4-(Cytidine 5'-diphospho)-2-C-methyl-D-erythritol 2-phosphotransferase (EC 2.7.1.148), encoded by BIF_01675.
- 4-CDP-2-C-methyl-D-erythritol 2-phosphate ⇌ 2-C-methyl-D-erythritol 2,4-cyclic diphosphate(2-) + CMP in the intracellular. 2-Phospho-4-(cytidine 5'-diphospho)-2-C-methyl-D-erythritol CMP-lyase (cyclizing) (EC 4.6.1.12), encoded by BIF_01834.
- Dimethylallyl diphosphate + Isopentenyl diphosphate ⇌ Geranyl diphosphate + diphosphate(3-) in the intracellular. GPPSYN-RXN (EC 2.5.1.1, 2.5.1.10, 2.5.1.29), encoded by BIF_01405.
- Geranyl diphosphate + Isopentenyl diphosphate ⇌ diphosphate(3-) + Farnesyl diphosphate in the intracellular. Geranyl-diphosphate:isopentenyl-diphosphate geranyltrans-transferase (EC 2.5.1.1, 2.5.1.10, 2.5.1.29), encoded by BIF_01405.
- Farnesyl diphosphate + 8 Isopentenyl diphosphate ⇌ 8 diphosphate(3-) + Undecaprenyl diphosphate in the intracellular. (2E,6E)-farnesyl-diphosphate:isopentenyl-diphosphate cistransferase (adding 8 isopentenyl units) (EC 2.5.1.31), encoded by BIF_00373.
- Farnesyl diphosphate + Isopentenyl diphosphate ⇌ diphosphate(3-) + Geranylgeranyl diphosphate in the intracellular. trans,trans-Farnesyl-diphosphate:isopentenyl-diphosphate farnesyltranstransferase (EC 2.5.1.29), encoded by BIF_01405.

Genes: BIF_01179, BIF_00605, BIF_00524, BIF_01675, BIF_01834, BIF_00608, BIF_00898, BIF_01405, BIF_00373